ZS_bin_21_pep (JianfengLiu1/Biohydrogen_GEMs_iMeta): Pentose phosphate pathway
Organism: an organism or community that the file does not name
12 reactions and 9 genes.
The model file names no subsystems; reactions are grouped by the subsystem or pathway that their identifiers have in BiGG, VMH, KEGG or MetaCyc, so a group may be only a fragment of its pathway.

- D-Glucose 6-phosphate + NAD+ => 6-phospho-D-glucono-1,5-lactone + H+ + NADH in the cytosol. G6PDH1 (EC 1.1.1.363, 1.1.1.388), no gene assigned.
- 6-phospho-D-glucono-1,5-lactone + H2O => 6-Phospho-D-gluconate + H+ in the cytosol. 6-phosphogluconolactonase (EC 3.1.1.31), encoded by ZS_bin_21_GM000424.
- 6-Phospho-D-gluconate => 2-Dehydro-3-deoxy-D-gluconate 6-phosphate + H2O in the cytosol. 6-phosphogluconate dehydratase (EC 4.2.1.12), encoded by ZS_bin_21_GM000928.
- 2-Dehydro-3-deoxy-D-gluconate 6-phosphate => Glyceraldehyde 3-phosphate + Pyruvate in the cytosol. 2-dehydro-3-deoxy-phosphogluconate aldolase (EC 4.1.2.14, 4.1.2.55), encoded by ZS_bin_21_GM000132 or ZS_bin_21_GM000540.
- Sedoheptulose 7-phosphate + Glyceraldehyde 3-phosphate <=> D-Erythrose 4-phosphate + D-Fructose 6-phosphate in the cytosol. Transaldolase (EC 2.2.1.2), no gene assigned.
- Alpha-D-Ribose 5-phosphate + D-Xylulose 5-phosphate <=> Glyceraldehyde 3-phosphate + Sedoheptulose 7-phosphate in the cytosol. Transketolase (EC 2.2.1.1), no gene assigned.
- ATP + Sedoheptulose 7-phosphate => ADP + H+ + Sedoheptulose 1,7-bisphosphate in the cytosol. Phosphofructokinase (s7p) (EC 2.7.1.11), encoded by ZS_bin_21_GM000080 or ZS_bin_21_GM000561.
- H2O + Sedoheptulose 1,7-bisphosphate => Phosphate + Sedoheptulose 7-phosphate in the cytosol. Sedoheptulose-bisphosphatase (EC 3.1.3.11, 3.1.3.37), no gene assigned.
- 6-Phospho-D-gluconate + NADP+ => CO2 + NADPH + D-Ribulose 5-phosphate in the cytosol. Phosphogluconate dehydrogenase (EC 1.1.1.351, 1.1.1.44), encoded by ZS_bin_21_GM001041.
- D-Ribulose 5-phosphate <=> D-Xylulose 5-phosphate in the cytosol. Ribulose 5-phosphate 3-epimerase (EC 5.1.3.1), encoded by ZS_bin_21_GM000723.
- Alpha-D-Ribose 5-phosphate <=> D-Ribulose 5-phosphate in the cytosol. Ribose-5-phosphate isomerase (EC 5.3.1.6), no gene assigned.
- 2-deoxy-alpha-D-ribose 1-phosphate => 2-Deoxy-D-ribose 5-phosphate + 2 H+ in the cytosol. PPM2_2, encoded by ZS_bin_21_GM000446.

Genes: ZS_bin_21_GM000132, ZS_bin_21_GM000540, ZS_bin_21_GM000928, ZS_bin_21_GM001041, ZS_bin_21_GM000080, ZS_bin_21_GM000561, ZS_bin_21_GM000424, ZS_bin_21_GM000446, ZS_bin_21_GM000723